1263762.3 (emmamglass/Bacterial_Pathogens_GENRE_Database): Aminoacyl-tRNA biosynthesis
Organism: Mycoplasmoides pneumoniae 85084
21 reactions and 24 genes.
The model file names no subsystems; reactions are grouped by the subsystem or pathway that their identifiers have in BiGG, VMH, KEGG or MetaCyc, so a group may be only a fragment of its pathway.
Gene identifiers with a prefix, such as mbc:MYB_02065, appear to be sequence matches in KEGG and can belong to other species.

1. L-Tyrosine:tRNA(Tyr) ligase (AMP-forming) (rxn30167_c), EC 6.1.1.1
   L-Tyrosine + tRNA(Tyr) + ATP ⇌ L-Tyrosyl-tRNA(Tyr) + PPi + AMP + H+  (cytosol)
   Genes: mbc:MYB_02065 or mpn:MPN669

2. Glycine:tRNA(Gly) ligase (AMP-forming) (rxn35213_c), EC 6.1.1.14
   tRNA(Gly) + ATP + Glycine ⇌ Glycyl-tRNA(Gly) + PPi + AMP + H+  (cytosol)
   Genes: mpn:MPN354

3. Histidyl-tRNA synthetase (rxn30394_c), EC 6.1.1.21
   L-Histidine + tRNA(His) + ATP ⇌ L-Histidyl-tRNA(His) + PPi + AMP + H+  (cytosol)
   Genes: mpn:MPN045

4. L-Cysteine:tRNA(Cys) ligase (AMP-forming) (rxn06435_c), EC 6.1.1.16
   tRNA(Cys) + ATP + L-Cysteine ⇌ L-Cysteinyl-tRNA(Cys) + PPi + AMP + H+  (cytosol)
   Genes: mpn:MPN356

5. L-Phenylalanine:tRNA(Ala) ligase (AMP-forming) (rxn30163_c), EC 6.1.1.20
   L-Phenylalanine + tRNA(Phe) + ATP ⇌ L-Phenylalanyl-tRNA(Phe) + PPi + AMP + H+  (cytosol)
   Genes: mpn:MPN105 or mpn:MPN106 or lib:E4T55_09620

6. L-Valine:tRNAVal ligase (AMP-forming) (rxn35534_c), EC 6.1.1.9
   L-Valine + tRNA(Val) + ATP ⇌ L-Valyl-tRNA(Val) + PPi + AMP + H+  (cytosol)
   Genes: mpn:MPN480

7. L-Tryptophan -tRNA(Trp) ligase (AMP-forming) (rxn30443_c), EC 6.1.1.2
   L-Tryptophan + tRNA(Trp) + ATP ⇌ L-Tryptophanyl-tRNA(Trp) + PPi + AMP + H+  (cytosol)
   Genes: mpn:MPN265

8. L-Leucine:tRNA(Leu) ligase (AMP-forming) (rxn30168_c), EC 6.1.1.4
   L-Leucine + tRNA(Leu) + ATP ⇌ L-Leucyl-tRNA + PPi + AMP + H+  (cytosol)
   Genes: mpb:C985_0387

9. L-Serine:tRNA(Ser) ligase (AMP-forming) (rxn06446_c), EC 6.1.1.11
   tRNA(Ser) + ATP + L-Serine ⇌ L-Seryl-tRNA(Ser) + PPi + AMP + 2 H+  (cytosol)
   Genes: mpn:MPN005

10. Aspartyl-tRNA synthetase (rxn30161_c), EC 6.1.1.12, 6.1.1.23
   L-Aspartate + tRNA(Asp) + ATP ⇌ L-Aspartyl-tRNA(Asp) + PPi + AMP + H+  (cytosol)
   Genes: mpn:MPN046

11. Asparaginyl-Trna Synthetase, Miotchondrial (rxn30354_c), EC 6.1.1.22
   L-Asparagine + tRNA(Asn) + ATP ⇌ PPi + AMP + H+ + Asn-tRNA(Asn)  (cytosol)
   Genes: mpn:MPN252

12. Asp-tRNA(Asn):L-glutamine amido-ligase (ADP-forming) (rxn11595_c), EC 6.3.5.6
   Asn-tRNA(Asn) + ADP + Phosphate + L-Glutamate + 2 H+ ⇌ Asp-tRNA(Asn) + H2O + ATP + L-Glutamine  (cytosol)
   Genes: dsa:Desal_1564 or mpn:MPN238 or mpn:MPN237

13. Glu-Trna(Gln):L-Glutamine Amido-Ligase(Adp-Forming) (rxn10534_c), EC 6.3.5.7
   L-Glutamine + Glu-tRNA(Gln) + H2O + ATP ⇌ L-Glutamate + Gln-tRNA(Gln) + ADP + Phosphate + H+  (cytosol)
   Genes: dsa:Desal_1564 or mpn:MPN238 or mpn:MPN237

14. Glutamate-Trna Ligase (Glutamyl-Trna Synthetase) (Glurs), Putative (rxn31244_c), EC 6.1.1.24
   ATP + L-Glutamate + tRNA(Gln) ⇌ PPi + AMP + Glu-tRNA(Gln)  (cytosol)

15. L-Methionine:tRNAMet ligase (AMP-forming) (rxn30165_c), EC 6.1.1.10
   tRNA(Met) + ATP + L-Methionine ⇌ PPi + AMP + H+ + L-Methionyl-tRNA  (cytosol)
   Genes: mpn:MPN023

16. Arginyl-tRNA synthetase (rxn30352_c), EC 6.1.1.19
   tRNA(Arg) + ATP + L-Arginine ⇌ L-Arginyl-tRNA + PPi + AMP + H+  (cytosol)
   Genes: mpn:MPN556

17. Alanine---Trna Ligase (rxn34556_c), EC 6.1.1.7
   L-Alanine + tRNA(Ala) + ATP ⇌ L-Alanyl-tRNA + PPi + AMP + H+  (cytosol)
   Genes: mpn:MPN418

18. Isoleucyl-tRNA synthetase (rxn30401_c), EC 6.1.1.5
   L-Isoleucine + tRNA(Ile) + ATP ⇌ L-Isoleucyl-tRNA(Ile) + PPi + AMP + H+  (cytosol)
   Genes: mpm:MPNA5200

19. L-Proline:tRNA(Pro) ligase (AMP-forming) (rxn06445_c), EC 6.1.1.15
   tRNA(Pro) + ATP + L-Proline ⇌ L-Prolyl-tRNA(Pro) + PPi + AMP + 2 H+  (cytosol)
   Genes: mpn:MPN402

20. L-Threonine:tRNA(Thr) ligase (AMP-forming) (rxn30166_c), EC 6.1.1.3
   L-Threonine + tRNA(Thr) + ATP ⇌ L-Threonyl-tRNA(Thr) + PPi + AMP + 2 H+  (cytosol)
   Genes: mpn:MPN553

21. L-Lysine:tRNALys ligase (AMP-forming) (rxn30164_c), EC 6.1.1.6
   tRNA(Lys) + ATP + L-Lysine ⇌ L-Lysyl-tRNA + PPi + AMP  (cytosol)
   Genes: mpn:MPN277

Genes: mbc:MYB_02065, mpn:MPN669, mpn:MPN354, mpn:MPN045, mpn:MPN356, dsa:Desal_1564, mpn:MPN238, mpn:MPN237, mpn:MPN105, mpn:MPN106, lib:E4T55_09620, mpn:MPN480, mpn:MPN265, mpb:C985_0387, mpn:MPN005, mpn:MPN046, mpn:MPN252, mpn:MPN023, mpn:MPN556, mpn:MPN418, mpm:MPNA5200, mpn:MPN402, mpn:MPN553, mpn:MPN277